DNA replication - Listeria monocytogenes Finland 1998
KEGG pathway lms03030
Organism: Listeria monocytogenes Finland 1998 (Prokaryotes > Bacteria > Bacilli > Listeria)
Genes are placed on KEGG's reference pathway by orthology. The organism may not use every step.
Class: Genetic Information Processing > Replication and repair

Genes
  LMLG_2983: DNA polymerase III [K02337; EC 2.7.7.7]
  LMLG_1902: DNA polymerase III, alpha subunit, Gram-positive type [K03763; EC 2.7.7.7]
  LMLG_1328: DNA polymerase III subunits gamma and tau [K02343; EC 2.7.7.7]
  LMLG_2865: DNA polymerase III subunit delta' [K02341; EC 2.7.7.7]
  LMLG_2546: DNA polymerase III, delta subunit [K02340; EC 2.7.7.7]
  LMLG_0172: DNA polymerase III, beta subunit [K02338; EC 2.7.7.7]
  LMLG_0113: replicative DNA helicase [K02314; EC 5.6.2.3]
  LMLG_1667: DNA primase [K02316; EC 2.7.7.101]
  LMLG_0122: single-strand binding protein [K03111]
  LMLG_1876: single-strand binding protein [K03111]
  LMLG_2251: ribonuclease HI [K03469; EC 3.1.26.4]
  LMLG_2971: ribonuclease HII [K03470; EC 3.1.26.4]
  LMLG_1030: ribonuclease HIII [K03471; EC 3.1.26.4]
  LMLG_1764: DNA polymerase I [K02335; EC 2.7.7.7]
  LMLG_1479: DNA ligase, NAD-dependent [K01972; EC 6.5.1.2]
